Cell Envelope Biosynthesis in Libanicoccus massiliensis Marseille P3237
Subsystem of EMBL GEMs Libanicoccus massiliensis Marseille P3237, a genome-scale metabolic model of Libanicoccus massiliensis Marseille P3237. It holds 40 reactions and 28 genes.
The model file names no subsystems; reactions are grouped by the subsystem or pathway that their identifiers have in BiGG, VMH, KEGG or MetaCyc, so a group may be only a fragment of its pathway.

1. D-alanine-D-alanine ligase (reversible), EC 6.3.2.4
   2 D-Alanine + ATP <=> ADP + D-Alanyl-D-alanine + H+ + Phosphate  (cytosol)
   Genes: WP_073296830.1 or WP_083580523.1

2. UDP-N-acetylmuramoyl-L-alanyl-D-glutamyl-meso-2,6-diaminopimeloyl-D-alanyl-D-alanine synthetase, EC 6.3.2.10
   D-Alanyl-D-alanine + ATP + UDP-N-acetylmuramoyl-L-alanyl-D-gamma-glutamyl-meso-2,6-diaminopimelate => ADP + H+ + Phosphate + UDP-N-acetylmuramoyl-L-alanyl-D-glutamyl-meso-2,6-diaminopimeloyl-D-alanyl-D-alanine  (cytosol)
   Genes: WP_073295203.1

3. Phospho-N-acetylmuramoyl-pentapeptide-transferase (meso-2,6-diaminopimelate), EC 2.7.8.13
   Undecaprenyl phosphate + UDP-N-acetylmuramoyl-L-alanyl-D-glutamyl-meso-2,6-diaminopimeloyl-D-alanyl-D-alanine => Undecaprenyl-diphospho-N-acetylmuramoyl-L-alanyl-D-glutamyl-meso-2,6-diaminopimeloyl-D-alanyl-D-alanine + UMP  (cytosol)
   Genes: WP_073295200.1

4. UDP-N-acetylglucosamine-N-acetylmuramyl-(pentapeptide)pyrophosphoryl-undecaprenol N-acetylglucosamine transferase, EC 2.4.1.227
   UDP-N-acetyl-D-glucosamine + Undecaprenyl-diphospho-N-acetylmuramoyl-L-alanyl-D-glutamyl-meso-2,6-diaminopimeloyl-D-alanyl-D-alanine => H+ + Undecaprenyl-diphospho-N-acetylmuramoyl-(N-acetylglucosamine)-L-ala-D-glu-meso-2,6-diaminopimeloyl-D-ala-D-ala + UDP  (cytosol)
   Genes: WP_073295195.1

5. PBP substrate translocator
   Undecaprenyl-diphospho-N-acetylmuramoyl-(N-acetylglucosamine)-L-ala-D-glu-meso-2,6-diaminopimeloyl-D-ala-D-ala [cytosol] <=> Undecaprenyl-diphospho-N-acetylmuramoyl-(N-acetylglucosamine)-L-ala-D-glu-meso-2,6-diaminopimeloyl-D-ala-D-ala [extracellular space]

6. Fatty-acid-CoA thioesterase (tetradecanoate), EC 3.1.2.2
   H2O + Tetradecanoyl-CoA (n-C14:0CoA) => Coenzyme A + H+ + Tetradecanoate (n-C14:0)  (cytosol)

7. Fatty-acid-CoA thioesterase (octanoate)
   H2O + Octanoyl-CoA (n-C8:0CoA) => Coenzyme A + H+ + Octanoate (n-C8:0)  (cytosol)

8. Fatty-acid-CoA ligase (dodecanoate transport via vectoral Co-A coupling)
   ATP [cytosol] + Coenzyme A [cytosol] + Dodecanoate (n-C12:0) [periplasm] + H+ [periplasm] => AMP [cytosol] + Dodecanoyl-CoA (n-C12:0CoA) [cytosol] + H+ [cytosol] + Diphosphate [cytosol]

9. Fatty-acid-CoA ligase (tetradecenoate transport via vectoral Co-A coupling)
   ATP [cytosol] + Coenzyme A [cytosol] + H+ [periplasm] + Tetradecenoate (n-C14:1) [periplasm] => AMP [cytosol] + H+ [cytosol] + Diphosphate [cytosol] + Tetradecenoyl-CoA (n-C14:1CoA) [cytosol]

10. Fatty-acid-CoA thioesterase (tetradecenoate)
   H2O + Tetradecenoyl-CoA (n-C14:1CoA) => Coenzyme A + H+ + Tetradecenoate (n-C14:1)  (cytosol)

11. Fatty-acid-CoA ligase (hexadecenoate transport via vectoral Co-A coupling)
   ATP [cytosol] + Coenzyme A [cytosol] + H+ [periplasm] + Hexadecenoate (n-C16:1) [periplasm] => AMP [cytosol] + H+ [cytosol] + Hexadecenoyl-CoA (n-C16:1CoA) [cytosol] + Diphosphate [cytosol]

12. Glucosamine-1-phosphate N-acetyltransferase, EC 2.3.1.157
   Acetyl-CoA + D-Glucosamine 1-phosphate => N-Acetyl-D-glucosamine 1-phosphate + Coenzyme A + H+  (cytosol)
   Genes: WP_073296070.1 or WP_083580561.1

13. UDP-N-acetylglucosamine diphosphorylase, EC 2.7.7.23
   N-Acetyl-D-glucosamine 1-phosphate + H+ + UTP => Diphosphate + UDP-N-acetyl-D-glucosamine  (cytosol)
   Genes: WP_073296070.1 or WP_083580561.1

14. UDP-N-acetylglucosamine 1-carboxyvinyltransferase, EC 2.5.1.7
   Phosphoenolpyruvate + UDP-N-acetyl-D-glucosamine => Phosphate + UDP-N-acetyl-3-O-(1-carboxyvinyl)-D-glucosamine  (cytosol)
   Genes: WP_073296984.1

15. UDP-N-acetylenolpyruvoylglucosamine reductase, EC 1.3.1.98
   H+ + Nicotinamide adenine dinucleotide phosphate - reduced + UDP-N-acetyl-3-O-(1-carboxyvinyl)-D-glucosamine => Nicotinamide adenine dinucleotide phosphate + UDP-N-acetylmuramate  (cytosol)
   Genes: WP_073293611.1 or WP_073295190.1

16. UDP-N-acetylmuramoyl-L-alanine synthetase, EC 6.3.2.8
   L-Alanine + ATP + UDP-N-acetylmuramate => ADP + H+ + Phosphate + UDP-N-acetylmuramoyl-L-alanine  (cytosol)
   Genes: WP_073295192.1

17. UDP-N-acetylmuramoyl-L-alanyl-D-glutamate synthetase, EC 6.3.2.9
   ATP + D-Glutamate + UDP-N-acetylmuramoyl-L-alanine => ADP + H+ + Phosphate + UDP-N-acetylmuramoyl-L-alanyl-D-glutamate  (cytosol)
   Genes: WP_073295198.1

18. UDP-N-acetylmuramoyl-L-alanyl-D-glutamyl-meso-2,6-diaminopimelate synthetase, EC 6.3.2.13
   Meso-2,6-Diaminoheptanedioate + ATP + UDP-N-acetylmuramoyl-L-alanyl-D-glutamate => ADP + H+ + Phosphate + UDP-N-acetylmuramoyl-L-alanyl-D-gamma-glutamyl-meso-2,6-diaminopimelate  (cytosol)
   Genes: WP_073293551.1 or WP_073295916.1

19. Alpha-D-glucose cytidylyltransferase, EC 2.7.7.33
   CTP + D-Glucose 1-phosphate + H+ <=> Diphosphate + CDP-glucose  (cytosol)

20. CDP glucose 4 6 dehydratase, EC 4.2.1.45
   CDP-glucose => H2O + CDP-4-dehydro-6-deoxy-D-glucose  (cytosol)

21. CDP 4 dehydro 6 deoxyglucose reductase
   H+ + Nicotinamide adenine dinucleotide - reduced + CDP-4-dehydro-6-deoxy-D-glucose => H2O + Nicotinamide adenine dinucleotide + CDP-4-dehydro-3-6-dideoxy-D-glucose  (cytosol)

22. CDP abequose synthase
   H+ + Nicotinamide adenine dinucleotide - reduced + CDP-4-dehydro-3-6-dideoxy-D-glucose => Nicotinamide adenine dinucleotide + CDP-abequose  (cytosol)

23. Glucose-1-phosphate thymidylyltransferase, EC 2.7.7.24
   DTTP + D-Glucose 1-phosphate + H+ => DTDPglucose + Diphosphate  (cytosol)
   Genes: WP_073294572.1 or WP_073297241.1

24. DTDPglucose 4,6-dehydratase, EC 4.2.1.46
   DTDPglucose => DTDP-4-dehydro-6-deoxy-D-glucose + H2O  (cytosol)
   Genes: WP_073293846.1 or WP_073294947.1

25. DTDP-4-dehydrorhamnose 3,5-epimerase, EC 5.1.3.13
   DTDP-4-dehydro-6-deoxy-D-glucose => DTDP-4-dehydro-6-deoxy-L-mannose  (cytosol)

26. DTDP-4-dehydrorhamnose reductase, EC 1.1.1.133
   DTDP-4-dehydro-6-deoxy-L-mannose + H+ + Nicotinamide adenine dinucleotide phosphate - reduced => DTDP-L-rhamnose + Nicotinamide adenine dinucleotide phosphate  (cytosol)
   Genes: WP_073296676.1

27. UTP-glucose-1-phosphate uridylyltransferase (irreversible), EC 2.7.7.9
   D-Glucose 1-phosphate + H+ + UTP => Diphosphate + UDPglucose  (cytosol)
   Genes: WP_073293811.1 or WP_073297592.1

28. UDPglucose 6-dehydrogenase, EC 1.1.1.22
   H2O + 2 Nicotinamide adenine dinucleotide + UDPglucose => 3 H+ + 2 Nicotinamide adenine dinucleotide - reduced + UDP-D-glucuronate  (cytosol)
   Genes: WP_073293842.1

29. Glutamine-fructose-6-phosphate transaminase, EC 2.6.1.16
   D-Fructose 6-phosphate + L-Glutamine => D-Glucosamine 6-phosphate + L-Glutamate  (cytosol)
   Genes: WP_073293237.1 or WP_073297417.1

30. Phosphoglucosamine mutase, EC 5.4.2.10
   D-Glucosamine 1-phosphate <=> D-Glucosamine 6-phosphate  (cytosol)
   Genes: WP_073293657.1

31. Glutamate racemase, EC 5.1.1.3
   D-Glutamate <=> L-Glutamate  (cytosol)
   Genes: WP_073293553.1

32. Murein D,D-carboxypeptidase (murein5px4p) (periplasm), EC 3.4.16.4
   H2O + Two disacharide linked murein units, pentapeptide crosslinked tetrapeptide (A2pm->D-ala) (middle of chain) => D-Alanine + Two disacharide linked murein units, tetrapeptide corsslinked tetrapeptide (A2pm->D-ala) (middle of chain)  (extracellular space)
   Genes: WP_073294806.1

33. Murein D,D-carboxypeptidase (murein5px4px4p) (periplasm), EC 3.4.16.4
   H2O + Three disacharide linked murein units (pentapeptide crosslinked tetrapeptide (A2pm->D-ala) tetrapeptide corsslinked tetrapeptide (A2pm->D-ala)) (middle of chain) => D-Alanine + Three disacharide linked murein units (tetrapeptide crosslinked tetrapeptide (A2pm->D-ala) & tetrapeptide corsslinked tetrapeptide (A2pm->D-ala)) (middle of chain)  (extracellular space)
   Genes: WP_073294806.1

34. Murein D,D-carboxypeptidase (murein5p5p) (periplasm), EC 3.4.16.4
   H2O + Two linked disacharide pentapeptide murein units (uncrosslinked, middle of chain) => D-Alanine + Two linked disacharide pentapeptide and tetrapeptide murein units (uncrosslinked, middle of chain)  (extracellular space)
   Genes: WP_073294806.1

35. Murein D,D-carboxypeptidase (murein5p4p) (periplasm), EC 3.4.16.4
   H2O + Two linked disacharide pentapeptide and tetrapeptide murein units (uncrosslinked, middle of chain) => D-Alanine + Two linked disacharide tetrapeptide murein units (uncrosslinked, middle of chain)  (extracellular space)
   Genes: WP_073294806.1

36. Murein D,D-carboxypeptidase (murein5p3p) (periplasm), EC 3.4.16.4
   H2O + Two linked disacharide pentapeptide and tripeptide murein units (uncrosslinked, middle of chain) => D-Alanine + Two linked disacharide tetrapeptide and tripeptide murein units (uncrosslinked, middle of chain)  (extracellular space)
   Genes: WP_073294806.1

37. Myo-inositol 1-phosphatase, EC 3.1.3.25
   H2O + 1D-myo-Inositol 1-phosphate => Myo-Inositol + Phosphate  (cytosol)

38. O-antigen Acetyl-Transferase
   Acetyl-CoA + Undecaprenyl diphosphate galactose-rhamnose-mannose-abequose => Coenzyme A + Undecaprenyl diphosphate galactose-rhamnose-mannose-abequose-acetyl  (cytosol)

39. Undecaprenyl-diphosphatase
   H2O + Undecaprenyl diphosphate => H+ + Phosphate + Undecaprenyl phosphate  (cytosol)
   Genes: WP_073296020.1

40. Undecaprenyl-diphosphatase (periplasm)
   H2O + Undecaprenyl diphosphate => H+ + Phosphate + Undecaprenyl phosphate  (extracellular space)
   Genes: WP_073296020.1

Genes: WP_073296830.1, WP_083580523.1, WP_073296070.1, WP_083580561.1, WP_073294572.1, WP_073297241.1, WP_073293811.1, WP_073297592.1, WP_073293237.1, WP_073297417.1, WP_073293553.1, WP_073294806.1, WP_073295200.1, WP_073293657.1, WP_073296676.1, WP_073293846.1, WP_073294947.1, WP_073293551.1, WP_073295916.1, WP_073296984.1, WP_073295195.1, WP_073295198.1, WP_073295192.1, WP_073293611.1, WP_073295190.1, WP_073296020.1, WP_073293842.1, WP_073295203.1